# Cardiolipin Biosynthesis CL(18:2(9Z,12Z)/18:0/18:1(9Z)/16:0) (PW300659)

Organism: Mus musculus
Category: Metabolic
Propagated by homology from PW218951

## Description
Cardiolipin (CL) is an important component of the inner mitochondrial membrane where it constitutes about 20% of the total lipid composition. It is essential for the optimal function of numerous enzymes that are involved in mitochondrial energy metabolism (Wikipedia). Cardiolipin biosynthesis occurs mainly in the mitochondria, but there also exists an alternative synthesis route for CDP-diacylglycerol that takes place in the endoplasmic reticulum. This second route may supplement this pathway. All membrane-localized enzymes are coloured dark green in the image. First, dihydroxyacetone phosphate (or glycerone phosphate) from glycolysis is used by the cytosolic enzyme glycerol-3-phosphate dehydrogenase [NAD(+)] to synthesize sn-glycerol 3-phosphate. Second, the mitochondrial outer membrane enzyme glycerol-3-phosphate acyltransferase esterifies an acyl-group to the sn-1 position of sn-glycerol 3-phosphate to form 1-acyl-sn-glycerol 3-phosphate (lysophosphatidic acid or LPA). Third, the enzyme 1-acyl-sn-glycerol-3-phosphate acyltransferase converts LPA into phosphatidic acid (PA or 1,2-diacyl-sn-glycerol 3-phosphate) by esterifying an acyl-group to the sn-2 position of the glycerol backbone. PA is then transferred to the inner mitochondrial membrane to continue cardiolipin synthesis. Fourth, magnesium-dependent phosphatidate cytidylyltransferase catalyzes the conversion of PA into CDP-diacylglycerol. Fifth, CDP-diacylglycerol--glycerol-3-phosphate 3-phosphatidyltransferase synthesizes phosphatidylglycerophosphate (PGP). Sixth, phosphatidylglycerophosphatase and protein-tyrosine phosphatase dephosphorylates PGP to form phosphatidylglycerol (PG). Last, cardiolipin synthase catalyzes the synthesis of cardiolipin by transferring a phosphatidyl group from a second CDP-diacylglycerol to PG. It requires a divalent metal cation cofactor.

## Reactions among these elements
1. Dihydroxyacetone phosphate + NADH => Glycerol 3-phosphate + NAD; enzyme: Glycerol-3-phosphate dehydrogenase [NAD(+)], cytoplasmic (Gpd1)
2. Linoleoyl-CoA + Glycerol 3-phosphate => Coenzyme A + LysoPA(18:2(9Z,12Z)/0:0); enzyme: Glycerol-3-phosphate acyltransferase (Gpam), glycerol-3-phosphate acyltransferase
3. LysoPA(18:2(9Z,12Z)/0:0) + Stearoyl-CoA => PA(18:2(9Z,12Z)/18:0) + Coenzyme A; enzyme: 1-Acyl-sn-glycerol-3-phosphate acyltransferase epsilon (Agpat5)
4. Cytidine triphosphate + PA(18:2(9Z,12Z)/18:0) => Pyrophosphate + CDP-DG(18:2(9Z,12Z)/18:0); enzyme: Phosphatidate cytidylyltransferase 2 (Cds2)
5. CDP-DG(18:2(9Z,12Z)/18:0) + Glycerol 3-phosphate => PGP(18:2(9Z,12Z)/18:0) + Cytidine monophosphate; enzyme: CDP-diacylglycerol--glycerol-3-phosphate 3-phosphatidyltransferase, mitochondrial (Pgs1)

## Proteins
Glycerol-3-phosphate dehydrogenase [NAD(+)], cytoplasmic (Gpd1, P13707); Glycerol-3-phosphate dehydrogenase [NAD(+)], cytoplasmic (Gpd1, Q5DTS5); 1-Acyl-sn-glycerol-3-phosphate acyltransferase epsilon (Agpat5, Q9D1E8); 1-acyl-sn-glycerol-3-phosphate acyltransferase epsilon (Agpat5, Q8CGN6); Phosphatidate cytidylyltransferase 2 (Cds2, Q99L43); Phosphatidate cytidylyltransferase 2 (Cds2, Q6NSU1); CDP-diacylglycerol--glycerol-3-phosphate 3-phosphatidyltransferase, mitochondrial (Pgs1, Q8BHF7); CDP-diacylglycerol--glycerol-3-phosphate 3-phosphatidyltransferase, mitochondrial (Pgs1, Q8R4R7); Phosphatidylglycerophosphatase and protein-tyrosine phosphatase 1 (Ptpmt1, Q66GT5); Phosphatidylglycerophosphatase and protein-tyrosine phosphatase 1 (Ptpmt1, Q9D622); Glycerol-3-phosphate acyltransferase; Cardiolipin synthase

## Genes in the diagram
Gpam, Crls1

## Metabolites
CDP-DG(18:1(9Z)/16:0); CDP-DG(18:2(9Z,12Z)/18:0); Coenzyme A; Cytidine monophosphate; Cytidine triphosphate; Dihydroxyacetone phosphate; Glycerol 3-phosphate; Hydrogen Ion; Linoleoyl-CoA; LysoPA(18:2(9Z,12Z)/0:0); NAD; NADH; PA(18:2(9Z,12Z)/18:0); PG(16:0/16:0); PGP(18:2(9Z,12Z)/18:0); Phosphate; Pyrophosphate; Stearoyl-CoA; Water